D-Alanine metabolism in Dorea sp. CAG:105
Subsystem of 1262872.0 (lanl/friendlyNets), a genome-scale metabolic model of Dorea sp. CAG:105. It holds 3 reactions and 3 genes.
The model file names no subsystems; reactions are grouped by the subsystem or pathway that their identifiers have in BiGG, VMH, KEGG or MetaCyc, so a group may be only a fragment of its pathway.

1. alanine racemase (rxn00283_c0), EC 5.1.1.1
   L-Alanine <-> D-Alanine  (cytosol)
   Genes: CCX73742.1

2. D-Alanine:2-oxoglutarate aminotransferase (rxn00849_c0), EC 2.6.1.21
   D-Alanine + 2-Oxoglutarate <-> D-Glutamate + Pyruvate  (cytosol)
   Genes: CCX76146.1

3. D-AlanineD-Alanine ligase (ADP-forming) (rxn00851_c0), EC 6.3.2.4
   ATP + 2 D-Alanine -> ADP + Phosphate + H+ + Ala-Ala  (cytosol)
   Genes: CCX75003.1

Genes: CCX76146.1, CCX73742.1, CCX75003.1